Drug metabolism - other enzymes in [Eubacterium] siraeum (metagenomic species pangenome msp_0053)
Subsystem of Gut microbiome atlas model msp_0053, a genome-scale metabolic model of [Eubacterium] siraeum (metagenomic species pangenome msp_0053). It holds 13 reactions.
The model file names no subsystems; reactions are grouped by the subsystem or pathway that their identifiers have in BiGG, VMH, KEGG or MetaCyc, so a group may be only a fragment of its pathway.

reaction | equation | compartment | EC | gene rule | PMID
5'-deoxy-5-fluorocytidine aminohydrolase | NH3 + Doxifluridine -> H2O + H+ + 5'-Deoxy-5-fluorocytidine | cytosol | 3.5.4.5 | - | -
5,6-dihydro-5-fluorouracil amidohydrolase | H2O + 5-Fluorodihydrouracil -> H+ + 2-Fluoro-3-ureidopropionic acid | cytosol | 3.5.2.2 | - | -
alpha-fluoro-beta-ureidopropionic acid amidohydrolase | H2O + 2 H+ + 2-Fluoro-3-ureidopropionic acid -> CO2 + NH3 + alpha-Fluoro-beta-alanine | cytosol | 3.5.1.6 | - | -
5-fluorouridine:phosphate alpha-D-ribosyltransferase | Ribose 1-phosphate + 5-FU <-> Phosphate + H+ + 5-Fluorouridine | cytosol | 2.4.2.3 | - | -
ATP:5-fluorouridine 5'-phosphotransferase | ATP + 5-Fluorouridine <-> ADP + 5-Fluorouridine monophosphate | cytosol | 2.7.1.48 | - | -
5-fluorouridine monophosphate:diphosphate | PRPP + 5-FU -> PPi + 5-Fluorouridine monophosphate | cytosol | 2.4.2.10 | - | -
ATP:5-fluorodeoxyuridine 5'-phosphotransferase | ATP + Floxuridine -> ADP + 5-Fluorodeoxyuridine monophosphate | cytosol | 2.7.1.21 | - | -
6-thioinosine 5'-monophosphate:diphosphate | PRPP + Mercaptopurine <-> PPi + 6-Thioinosine 5'-monophosphate | cytosol | 2.4.2.8 | - | -
6-thioinosine 5'-monophosphate:NAD+ oxidoreductase | H2O + NAD + 6-Thioinosine 5'-monophosphate <-> NADH + H+ + 6-Thioxanthine 5'-monophosphate | cytosol | 1.1.1.205 | - | -
6-methylthiopurine 5'-monophosphate ribonucleotide:diphosphate | PRPP + 6-Methylmercaptopurine -> PPi + 6-Methylthioinosine-5'-monophosphate | cytosol | 2.4.2.8 | - | -
6-thioguanosine monophosphate:diphosphate | PRPP + Thioguanine <-> PPi + 6-Thioguanosine monophosphate | cytosol | 2.4.2.8 | - | -
6-thioxanthine 5'-monophosphate:L-glutamine amido-ligase | PPi + AMP + L-Glutamate + H+ + 6-Thioguanosine monophosphate -> H2O + ATP + L-Glutamine + 6-Thioxanthine 5'-monophosphate | cytosol | 6.3.5.2 | - | -
SN38 glucuronide glucuronosohydrolase | H2O + SN-38G -> Glucuronate + SN-38 | cytosol | 3.2.1.31 | - | -